Thiomicrospira denitrificans ATCC 33889 (ModelSEED/ProjectNotebooks): Pentose phosphate pathway
Organism: Sulfurimonas denitrificans DSM 1251
5 reactions and 6 genes.
The model file names no subsystems; reactions are grouped by the subsystem or pathway that their identifiers have in BiGG, VMH, KEGG or MetaCyc, so a group may be only a fragment of its pathway.

1. Sedoheptulose-7-phosphate:D-glyceraldehyde-3-phosphate (rxn01200), EC 2.2.1.1
   Sedoheptulose7-phosphate + Glyceraldehyde3-phosphate ⇌ ribose-5-phosphate + D-Xylulose5-phosphate  (cytosol)
   Genes: peg_181 or peg_1434

2. ATP:D-ribose-5-phosphate pyrophosphotransferase (rxn00770), EC 2.7.6.1
   ATP + ribose-5-phosphate ⇌ PRPP + AMP  (cytosol)
   Genes: peg_1164

3. D-Ribose-5-phosphate ketol-isomerase (rxn00777), EC 5.3.1.6
   ribose-5-phosphate ⇌ D-Ribulose5-phosphate  (cytosol)
   Genes: peg_1948

4. D-Ribulose-5-phosphate 3-epimerase (rxn01116), EC 5.1.3.1
   D-Ribulose5-phosphate ⇌ D-Xylulose5-phosphate  (cytosol)
   Genes: peg_1090

5. Sedoheptulose-7-phosphate:D-glyceraldehyde-3-phosphate (rxn01333), EC 2.2.1.2
   Sedoheptulose7-phosphate + Glyceraldehyde3-phosphate ⇌ D-Erythrose4-phosphate + D-fructose-6-phosphate  (cytosol)
   Genes: peg_1654